filtered-Reactions.tbl (DriesClose/Validation-PaRMMoSaHN): UDP-alpha-D-galactose biosynthesis
Organism: an organism or community that the file does not name
3 reactions and 1 gene.

1. UDPglucose 4-epimerase, EC 5.1.3.2
   UDP-glucose ⇌ UDP-galactose  (cytosol)
   Genes: HFBJIN_22550

2. UDP-N-acetyl-D-glucosamine 4-epimerase, EC 5.1.3.7
   UDP-N-acetylglucosamine ⇌ UDP-N-acetyl-D-galactosamine  (cytosol)
   Genes: HFBJIN_22550

3. dTDPglucose 4-epimerase, EC 5.1.3.2
   dTDPglucose ⇌ dTDP-galactose  (cytosol)
   Genes: HFBJIN_22550